One subsystem of SRR9220275.asm1 (Gibbons-Lab/2021_microbiome_course_data), a genome-scale metabolic model of an organism or community that the file does not name: 3 reactions and 2 genes.
The model file names no subsystems; reactions are grouped by the subsystem or pathway that their identifiers have in BiGG, VMH, KEGG or MetaCyc, so a group may be only a fragment of its pathway.

1. Dihydropyrimidinase (dihydrothymine), EC 3.5.2.2
   5,6-Dihydrothymine + H2O → 3-Ureidoisobutyrate + H+  (cytosol)
   Genes: k141_66_17
   Rhea 37335, 37336; MetaNetX MNXR97433

2. Dihydrouracil dehydrogenase (NADP), EC 1.3.1.2
   5,6-dihydrouracil + Nicotinamide adenine dinucleotide phosphate ⇌ H+ + Nicotinamide adenine dinucleotide phosphate - reduced + Uracil  (cytosol)
   Genes: k141_8_45
   Rhea 18093, 18094; KEGG R00978; MetaNetX MNXR97814

3. Dihydrothymin dehydrogenase (NADP), EC 1.3.1.2
   5,6-Dihydrothymine + Nicotinamide adenine dinucleotide phosphate ⇌ H+ + Nicotinamide adenine dinucleotide phosphate - reduced + Thymine  (cytosol)
   Genes: k141_8_45
   MetaNetX MNXR97815

Subsystem: Pyrimidine catabolism